Reactions with no subsystem in Escherichia coli EC1856
Subsystem of AGORA2 Escherichia coli EC1856, a genome-scale metabolic model of Escherichia coli EC1856, version 2.01. It holds 39 reactions and 21 genes.

reaction | equation | compartment | EC | gene rule | PMID
ATPS4pp: ATP synthase (four protons for one ATP), periplasmatic | ADP [cytosol] + 4 proton [periplasm] + hydrogenphosphate [cytosol] → ATP [cytosol] + Water [cytosol] + 3 proton [cytosol] | several | - | - | -
CYTBDpp: cytochrome oxidase bd (ubiquinol-8: 2 protons), periplasmatic | 2 proton [cytosol] + 0.5 O2 [cytosol] + Ubiquinol-8 [cytosol] → Water [cytosol] + 2 proton [periplasm] + Ubiquinone-8 [cytosol] | several | - | - | -
FDH2pp: formate dehydrogenase (quinone-8: 2 protons), periplasmatic | Formate [cytosol] + 3 proton [cytosol] + Ubiquinone-8 [cytosol] → Carbon dioxide [cytosol] + 2 proton [periplasm] + Ubiquinol-8 [cytosol] | several | - | - | -
FDMO: FMNH2-dependent monooxygenase | Reduced FMN + Isethionic acid + O2 → FMN + glycolaldehyde + Water + proton + Sulfite | cytosol | 1.14.14.5 | ECEC1856_RS20390 or WP_000055981.1 | -
FDMO2: FMNH2-dependent monooxygenase (methanesulfonate) | Reduced FMN + methanesulfonate + O2 → formaldehyde + FMN + Water + proton + Sulfite | cytosol | 1.14.14.34, 1.14.14.5, 1.14.14. | ECEC1856_RS20390 or WP_000055981.1 | -
FDMO3: FMNH2-dependent monooxygenase (ethanesulfonate) | ethanesulfonate + Reduced FMN + O2 → Acetaldehyde + FMN + Water + proton + Sulfite | cytosol | - | ECEC1856_RS20390 or WP_000055981.1 | -
FDMO4: FMNH2-dependent monooxygenase (butanesulfonate) | butanesulfonate + Reduced FMN + O2 → Butanal + FMN + Water + proton + Sulfite | cytosol | 1.14.14.5 | WP_000055981.1 or ECEC1856_RS20390 | -
FDMO5: FMN-dependent monooxygenase (hexanesulfonate) | Reduced FMN + hexanesulfonate + O2 → FMN + Water + proton + hexanal + Sulfite | cytosol | - | ECEC1856_RS20390 or WP_000055981.1 | -
FDMO6: FMNH2-dependent monooxygenase (sulfoacetate) | Reduced FMN + O2 + sulfoacetate → FMN + glyoxylate + Water + proton + Sulfite | cytosol | - | ECEC1856_RS20390 or WP_000055981.1 | -
FE2DH: Fe2 NAD oxidoreductase | 2 Fe2+ + proton + Nicotinamide adenine dinucleotide ⇌ 2 Fe3+ + Nicotinamide adenine dinucleotide - reduced | cytosol | - | ECEC1856_RS21025 | -
bio1 | 0.0030965 10-Formyltetrahydrofolate + 0.0030965 2-Demethylmenaquinone 8 + 0.0030965 5-Methyltetrahydrofolate + 0.0030965 acyl carrier protein + 0.025011 Peptidoglycan polymer (n subunits) + 0.0030965 Adenosylcobalamin + 0.42793 L-alanine + 0.0030965 S-Adenosyl-L-methionine + 0.2467 L-arginine + 0.20083 L-asparagine + 0.20083 L-aspartate + 40.1102 ATP + 0.0030965 calcium(2+) + 0.0030965 Chloride + 0.010648 cardiolipin (tetraoctadecanoyl, n-C18:0) + 0.010648 cardiolipin (14-methyl-hexadecanoyl, anteiso-C17) + 0.010648 cardiolipin (15-methyl-hexadecanoyl, iso-C17) + 0.0030965 Coenzyme A + 0.0030965 Co2+ + 0.025011 core oligosaccharide lipid A + 0.084104 CTP + 0.0030965 Cu2+ + 0.076147 L-cysteine + 0.015925 dATP + 0.016117 dCTP + 0.016117 dGTP + DNA replication + 0.02504 dTDP-L-rhamnose + 0.015925 dTTP + 0.0030965 Flavin adenine dinucleotide oxidized + 0.0030965 Fe2+ + 0.0030965 Fe3+ + 0.21909 L-glutamine + 0.21909 L-glutamate + 0.50987 Glycine + 0.0030965 Reduced glutathione + 0.13541 GTP + 35.5403 Water + 0.079264 L-histidine + 0.2418 L-isoleucine + 0.0030965 potassium + 0.02504 KDO(2)-lipid IV(A) with laurate + 0.37539 L-leucine + 0.28544 L-lysine + 0.1278 L-methionine + 0.0030965 magnesium + 0.0030965 Mn2+ + 0.0030965 Menaquinone 8 + 0.0030965 Nicotinamide adenine dinucleotide + 0.0030965 Nicotinamide adenine dinucleotide phosphate + 0.010648 phosphatidylethanolamine (dioctadecanoyl, n-C18:0) + 0.010648 Phosphatidylethanolamine (14-methyl-hexadecanoyl, anteiso-C17) + 0.010648 Phosphatidylethanolamine (15-methyl-hexadecanoyl, iso-C17) + 0.010648 Phosphatidylglycerol (dioctadecanoyl, n-C18:0) + 0.010648 Phosphatidylglycerol (14-methyl-hexadecanoyl, anteiso-C17) + 0.010648 Phosphatidylglycerol (15-methyl-hexadecanoyl, iso-C17) + 0.15452 L-phenylalanine + 0.0030965 Protoheme + 0.18435 L-proline + Protein biosynthesis + 0.0030965 Putrescine + 0.0030965 Pyridoxal 5-phosphate + 0.0030965 Ubiquinone-8 + 0.0030965 Riboflavin + RNA transcription + 0.17946 L-serine + 0.0030965 Siroheme + 0.0030965 sulfate + 0.0030965 Spermidine + 0.0030965 5,6,7,8-Tetrahydrofolate + 0.0030965 Thiamine diphosphate + 0.21107 L-threonine + 0.047202 L-tryptophan + 0.12068 L-tyrosine + 0.025011 Undecaprenyl diphosphate + 0.090832 UTP + 0.35223 L-valine + 0.0030965 Zinc → 0.025011 Peptidoglycan polymer (n-1 subunits) + 40 ADP + 0.0030965 apoprotein + Produced biomass + 0.0030965 Cobinamide + 0.0030965 5,6-Dimethylbenzimidazole + 40 proton + 39.9969 hydrogenphosphate + 0.4846 Diphosphate | cytosol | - | - | -
FLVRx: flavin reductase (NAD) | proton + Nicotinamide adenine dinucleotide - reduced + Riboflavin → Nicotinamide adenine dinucleotide + Reduced riboflavin | cytosol | 1.5.1.36, 1.5.1.41 | ECEC1856_RS22535 | -
FRDO: frdo | Reduced ferredoxin + Nicotinamide adenine dinucleotide phosphate → Oxidized ferredoxin + proton + Nicotinamide adenine dinucleotide phosphate - reduced | cytosol | 1.18.1.2 | ECEC1856_RS02815 or WP_000796310.1 or WP_001287049.1 | -
HYD4: hydrogen:ferredoxin oxidoreductase | Reduced ferredoxin → Oxidized ferredoxin + Hydrogen | cytosol | 1.12.7.2 | - | -
HYD1pp: hydrogenase (ubiquinone-8: 2 protons), periplasmatic | Hydrogen [cytosol] + 2 proton [cytosol] + Ubiquinone-8 [cytosol] → 2 proton [periplasm] + Ubiquinol-8 [cytosol] | several | - | - | -
HYD2pp: Hydrogenase (menaquinone8: 2 protons), periplasmatic | Hydrogen [cytosol] + 2 proton [cytosol] + Menaquinone 8 [cytosol] → 2 proton [periplasm] + Menaquinol 8 [cytosol] | several | - | - | -
CYOmqpp: Cytochrome oxidase, proton pump (Menaquinol), periplasmatic | 4 proton [cytosol] + Menaquinol 8 [cytosol] + 0.5 O2 [cytosol] → Water [cytosol] + 4 proton [periplasm] + Menaquinone 8 [cytosol] | several | - | - | -
NADH10: NADH dehydrogenase (menaquinone-8 & 0 protons) | proton + Menaquinone 8 + Nicotinamide adenine dinucleotide - reduced → Menaquinol 8 + Nicotinamide adenine dinucleotide | cytosol | 1.6.5.3 | WP_001301763.1 or ECEC1856_RS18705 | -
CYTBD2pp: cytochrome oxidase bd (menaquinol-8: 2 protons), periplasmatic | 2 proton [cytosol] + Menaquinol 8 [cytosol] + 0.5 O2 [cytosol] → Water [cytosol] + 2 proton [periplasm] + Menaquinone 8 [cytosol] | several | - | - | -
DMSOR1: Dimethyl sulfoxide reductase (Menaquinol 8) | Dimethyl sulfoxide + Menaquinol 8 → Dimethyl sulfide + Water + Menaquinone 8 | cytosol | 1.8.5.3 | (ECEC1856_RS09845 or ECEC1856_RS20575) and (ECEC1856_RS09840 or ECEC1856_RS20580) and (ECEC1856_RS09835 or ECEC1856_RS20585) | -
DMSORmqpp: Dimethyl sulfoxide reductase (Menaquinol), periplasmatic | Dimethyl sulfoxide [periplasm] + Menaquinol 8 [cytosol] → Dimethyl sulfide [periplasm] + Water [periplasm] + Menaquinone 8 [cytosol] | several | - | - | -
NO2rPmqpp: Ammonia-forming cytochrome c nitrite reductase, periplasmic (Menaquinol), periplasmatic | 2 proton [periplasm] + 3 Menaquinol 8 [cytosol] + Nitrite [periplasm] → 2 Water [periplasm] + 3 Menaquinone 8 [cytosol] + Ammonium [periplasm] | several | - | - | -
NO3R2pp: Nitrate reductase (Menaquinol-8), periplasmatic | 2 proton [cytosol] + Menaquinol 8 [cytosol] + Nitrate [cytosol] → Water [cytosol] + 2 proton [periplasm] + Menaquinone 8 [cytosol] + Nitrite [cytosol] | several | - | - | -
NTRIR5: Cytochrome c nitrite reductase | 6 Ferricytochrome c + 2 Water + Ammonium ⇌ 6 Ferrocytochrome C + 8 proton + Nitrite | cytosol | 1.7.2.2 | ECEC1856_RS01980 | -
NO3rPmqpp: Respiratory nitrate reductase, periplasmic (Menaquinol), periplasmatic | Menaquinol 8 [cytosol] + Nitrate [periplasm] → Water [periplasm] + Menaquinone 8 [cytosol] + Nitrite [periplasm] | several | - | - | -
NO2rPuqpp: Ammonia-forming cytochrome c nitrite reductase, periplasmic (Ubiquinol), periplasmatic | 2 proton [periplasm] + Nitrite [periplasm] + 3 Ubiquinol-8 [cytosol] → 2 Water [periplasm] + Ammonium [periplasm] + 3 Ubiquinone-8 [cytosol] | several | - | - | -
TMAOR1: Trimethylamine N-oxide reductase (menaquinol 8) | proton + Menaquinol 8 + Trimethylamine N-oxide → Water + Menaquinone 8 + trimethylamine | cytosol | 1.6.6.9 | (ECEC1856_RS09840 or ECEC1856_RS20580) and (ECEC1856_RS09845 or ECEC1856_RS20575) and (ECEC1856_RS09835 or ECEC1856_RS20585) | -
TMAOR1epp: Trimethylamine N-oxide reductase menaquinol 8 (extracellular) irreversible, periplasmatic | proton [periplasm] + Menaquinol 8 [cytosol] + Trimethylamine N-oxide [periplasm] → Water [periplasm] + Menaquinone 8 [cytosol] + trimethylamine [periplasm] | several | - | - | -
TMAOR2epp: Trimethylamine N-oxide reductase demethylmenaquinol 8 (extracellular), periplasmatic | 2-Demethylmenaquinol 8 [cytosol] + proton [periplasm] + Trimethylamine N-oxide [periplasm] ⇌ 2-Demethylmenaquinone 8 [cytosol] + Water [periplasm] + trimethylamine [periplasm] | several | - | - | -
HYD3: Hydrogenase (Demethylmenaquinone-8: 2 protons) | 2-Demethylmenaquinone 8 + Hydrogen → 2-Demethylmenaquinol 8 | cytosol | 1.12.99.6 | (ECEC1856_RS19850 or ECEC1856_RS07560) and (ECEC1856_RS07545 or ECEC1856_RS19855) | -
DMSOR2: Dimethyl sulfoxide reductase (Demethylmenaquinol 8) | 2-Demethylmenaquinol 8 + Dimethyl sulfoxide → 2-Demethylmenaquinone 8 + Dimethyl sulfide + Water | cytosol | 1.8.5.3 | (ECEC1856_RS09835 or ECEC1856_RS20585) and (ECEC1856_RS09845 or ECEC1856_RS20575) and (ECEC1856_RS09840 or ECEC1856_RS20580) | -
NADH9: NADH dehydrogenase (demethylmenaquinone-8 & 0 protons) | 2-Demethylmenaquinone 8 + proton + Nicotinamide adenine dinucleotide - reduced → 2-Demethylmenaquinol 8 + Nicotinamide adenine dinucleotide | cytosol | 1.6.5.3 | WP_001301763.1 or ECEC1856_RS18705 | -
DMSORdmqpp: Dimethyl sulfoxide reductase (2-demethylmenaquinone), periplasmatic | 2-Demethylmenaquinol 8 [cytosol] + Dimethyl sulfoxide [periplasm] → 2-Demethylmenaquinone 8 [cytosol] + Dimethyl sulfide [periplasm] + Water [periplasm] | several | - | - | -
TMAOR2: Trimethylamine N-oxide reductase (demethylmenaquinol 8) | 2-Demethylmenaquinol 8 + proton + Trimethylamine N-oxide → 2-Demethylmenaquinone 8 + Water + trimethylamine | cytosol | 1.6.6.9 | (ECEC1856_RS09840 or ECEC1856_RS20580) and (ECEC1856_RS09845 or ECEC1856_RS20575) and (ECEC1856_RS09835 or ECEC1856_RS20585) | -
NADH5: NADH dehydrogenase (ubiquinone-8 ) | proton + Nicotinamide adenine dinucleotide - reduced + Ubiquinone-8 → Nicotinamide adenine dinucleotide + Ubiquinol-8 | cytosol | 1.6.5.3 | ECEC1856_RS18705 or WP_001301763.1 | -
NADH6pp: NADH dehydrogenase (ubiquinone-8 & 3.5 protons), periplasmatic | 4.5 proton [cytosol] + Nicotinamide adenine dinucleotide - reduced [cytosol] + Ubiquinone-8 [cytosol] → 3.5 proton [periplasm] + Nicotinamide adenine dinucleotide [cytosol] + Ubiquinol-8 [cytosol] | several | - | - | -
NO3R1pp: Nitrate reductase (Ubiquinol-8), periplasmatic | 2 proton [cytosol] + Nitrate [cytosol] + Ubiquinol-8 [cytosol] → Water [cytosol] + 2 proton [periplasm] + Nitrite [cytosol] + Ubiquinone-8 [cytosol] | several | - | - | -
NO3rPuqpp: Respiratory nitrate reductase, periplasmic (Ubiquinol), periplasmatic | Nitrate [periplasm] + Ubiquinol-8 [cytosol] → Water [periplasm] + Nitrite [periplasm] + Ubiquinone-8 [cytosol] | several | - | - | -
SNG3PQOR: sn-glycerol 3-phosphate:quinone oxidoreductase | Glycerol 3-phosphate + Chinone ⇌ Dihydroxyacetone phosphate + Hydroquinone | cytosol | - | WP_000448121.1 | -